Lysine degradation - Burkholderia mallei SAVP1
KEGG pathway bmv00310
Organism: Burkholderia mallei SAVP1 (Prokaryotes > Bacteria > Betaproteobacteria > Burkholderia)
Genes are placed on KEGG's reference pathway by orthology. The organism may not use every step.
Class: Metabolism > Amino acid metabolism

Reactions:
* Glutarate => Glutaryl-CoA. Glutarate + Succinyl-CoA <=> Glutaryl-CoA + Succinate (R13035, EC 2.8.3.-). Catalysed by glutaryl-CoA transferase: BMASAVP1_A1422.
* Glutaryl-CoA => Crotonoyl-CoA. Glutaryl-CoA + Electron-transferring flavoprotein <=> Crotonoyl-CoA + Reduced electron-transferring flavoprotein + CO2 (R02488, EC 1.3.8.6). Catalysed by glutaryl-CoA dehydrogenase: gcdH (BMASAVP1_A0845).
* Crotonoyl-CoA => (S)-3-Hydroxybutanoyl-CoA. (S)-3-Hydroxybutanoyl-CoA <=> Crotonoyl-CoA + H2O (R03026, EC 4.2.1.17). Catalysed by enoyl-CoA hydratase: fadB1 (BMASAVP1_0632); 3-hydroxyacyl-CoA dehydrogenase / enoyl-CoA hydratase / 3-hydroxybutyryl-CoA epimerase: BMASAVP1_A3485.
* (S)-3-Hydroxybutanoyl-CoA <=> Acetoacetyl-CoA. (S)-3-Hydroxybutanoyl-CoA + NAD+ <=> Acetoacetyl-CoA + NADH + H+ (R01975, EC 1.1.1.35). Catalysed by 3-hydroxyacyl-CoA dehydrogenase / enoyl-CoA hydratase / 3-hydroxybutyryl-CoA epimerase: BMASAVP1_A3485.
* Acetoacetyl-CoA => Acetyl-CoA. 2 Acetyl-CoA <=> CoA + Acetoacetyl-CoA (R00238, EC 2.3.1.16, 2.3.1.9). Catalysed by acetyl-CoA C-acetyltransferase: bktB (BMASAVP1_A1805), phbA (BMASAVP1_A1810), BMASAVP1_A1926, fadA (BMASAVP1_A3085), BMASAVP1_A3484.
* Delta1-Piperideine-2-carboxylate => L-Pipecolate. L-Pipecolate + NADP+ <=> Delta1-Piperideine-2-carboxylate + NADPH + H+ (R02203, EC 1.5.1.1). Catalysed by 1-piperideine-2-carboxylate/1-pyrroline-2-carboxylate reductase [NAD(P)H]: BMASAVP1_0266.
* L-2-Aminoadipate 6-semialdehyde <=> L-2-Aminoadipate (R13037). Catalysed by L-aminoadipate-semialdehyde dehydrogenase: BMASAVP1_0566.
* [Dihydrolipoyllysine-residue succinyltransferase] S-glutaryldihydrolipoyllysine => Glutaryl-CoA. Glutaryl-CoA + Enzyme N6-(dihydrolipoyl)lysine <=> CoA + [Dihydrolipoyllysine-residue succinyltransferase] S-glutaryldihydrolipoyllysine (R02571, EC 2.3.1.61). Catalysed by 2-oxoglutarate dehydrogenase E2 component (dihydrolipoamide succinyltransferase): sucB (BMASAVP1_A1497).
* Enzyme N6-(dihydrolipoyl)lysine => Enzyme N6-(lipoyl)lysine. Enzyme N6-(dihydrolipoyl)lysine + NAD+ <=> Enzyme N6-(lipoyl)lysine + NADH + H+ (R07618, EC 1.8.1.4). Catalysed by dihydrolipoyl dehydrogenase: BMASAVP1_1033, BMASAVP1_A1496, lpdA (BMASAVP1_A2228).
* D-Lysine <=> 6-Amino-2-oxohexanoate. D-Lysine + 2-Oxo acid <=> 6-Amino-2-oxohexanoate + D-Amino acid (R02851, EC 2.6.1.21). Catalysed by D-alanine transaminase: BMASAVP1_A0223.
* Delta1-Piperideine-2-carboxylate => L-Pipecolate. L-Pipecolate + NAD+ <=> Delta1-Piperideine-2-carboxylate + NADH + H+ (R02201, EC 1.5.1.1). Catalysed by 1-piperideine-2-carboxylate/1-pyrroline-2-carboxylate reductase [NAD(P)H]: BMASAVP1_0266.
* 4-Trimethylammoniobutanal => 4-Trimethylammoniobutanoate. 4-Trimethylammoniobutanal + NAD+ + H2O <=> 4-Trimethylammoniobutanoate + NADH + H+ (R03283, EC 1.2.1.3). Catalysed by aldehyde dehydrogenase (NAD+): aldA (BMASAVP1_A1793), BMASAVP1_A2278.

Compounds on the reference map, across all species:
Acetyl-CoA; 2-Oxoglutarate; Glycine; Succinate; L-Lysine; Thiamin diphosphate; Butanoyl-CoA; Acetoacetate; 2-Oxoadipate; Acetoacetyl-CoA; L-Pipecolate; 5-Aminopentanoate; N6-(L-1,3-Dicarboxypropyl)-L-lysine; (S)-2,3,4,5-Tetrahydropyridine-2-carboxylate; Carnitine; Glutarate; Glutaryl-CoA; D-Lysine; Crotonoyl-CoA; L-2-Aminoadipate; 5-Aminopentanamide; (R)-2-Hydroxyglutarate; (3S)-3,6-Diaminohexanoate; (S)-3-Hydroxybutanoyl-CoA; 4-Trimethylammoniobutanal; 4-Trimethylammoniobutanoate; (3S,5S)-3,5-Diaminohexanoate; Procollagen 5-hydroxy-L-lysine; (3S)-3-Hydroxy-N6,N6,N6-trimethyl-L-lysine; Cadaverine; Protein lysine; N6-Acetyl-L-lysine; 5-Acetamidopentanoate; (S)-2-Hydroxyglutarate; 6-Amino-2-oxohexanoate; 5-Oxopentanoate; 5-Phosphooxy-L-lysine; (S)-5-Amino-3-oxohexanoic acid; N6,N6,N6-Trimethyl-L-lysine; D-Lysopine; L-2-Aminoadipate 6-semialdehyde; Delta1-Piperideine-2-carboxylate; 5-(D-Galactosyloxy)-L-lysine-procollagen; (2R,5S)-2,5-Diaminohexanoate; L-3-Aminobutyryl-CoA; Protein N6-methyl-L-lysine; Protein N6,N6-dimethyl-L-lysine; Protein N6,N6,N6-trimethyl-L-lysine; 6-Acetamido-2-oxohexanoate; 2-Amino-5-oxohexanoate; [Dihydrolipoyllysine-residue succinyltransferase] S-glutaryldihydrolipoyllysine; 5-Aminopentanal; Enzyme N6-(lipoyl)lysine; Enzyme N6-(dihydrolipoyl)lysine; L-Hydroxylysine; 4-Carboxy-1-hydroxybutyryl-ThPP

Related pathways:
* Citrate cycle (TCA cycle); Lysine biosynthesis; Penicillin and cephalosporin biosynthesis; Biotin metabolism
